S97_minglc_871_04-11-2021 (andreas-wagner-uzh/community-assembly-2022): Benzoate degradation
Organism: an organism or community that the file does not name
8 reactions.
The model file names no subsystems; reactions are grouped by the subsystem or pathway that their identifiers have in BiGG, VMH, KEGG or MetaCyc, so a group may be only a fragment of its pathway.

1. rxn03898
   NADPH + O2 + H+ + Benzoate => NADP + cis-1,2-dihydroxybenzoate  (cytosol)

2. 2-Hydroxy-2-hydropyrone-4,6-dicarboxylate:NADP+ 6-oxidoreductase
   NADP + 2-Hydroxy-2-hydropyrone-4,6-dicarboxylate => NADPH + H+ + 2-Pyrone-4,6-dicarboxylate  (cytosol)

3. Catechol:oxygen 2,3-oxidoreductase(decyclizing)
   O2 + Catechol => 2-Hydroxymuconic semialdehyde  (cytosol)

4. 2-hydroxymuconic semi-aldehyde
   H2O + 2-Hydroxymuconic semialdehyde => for + op4en  (cytosol)

5. dicarboxylate 3oxoacyl-coa thiolase (c7:0)
   CoA + 3-Ketopimelyl-CoA => Acetyl-CoA + Glutaryl-CoA  (cytosol)

6. 4-Carboxymuconolactone carboxy-lyase
   4-Carboxymuconolactone <=> CO2 + 3-oxoadipate-enol-lactone  (cytosol)

7. rxn01994
   3-Carboxy-2-hydroxymuconate semialdehyde => CO2 + 2-Hydroxymuconic semialdehyde  (cytosol)

8. pimeloyl-CoA:NAD+ oxidoreductase
   NAD + Pimeloyl-CoA => NADH + H+ + 6-Carboxyhex-2-enoyl-CoA  (cytosol)